No description (dengxiao01/model_contorl): Lipopolysaccharide Biosynthesis / Recycling
Organism: Klebsiella pneumoniae subsp. pneumoniae MGH 78578
4 reactions and 4 genes.
The model file names no subsystems; reactions are grouped by the subsystem or pathway that their identifiers have in BiGG, VMH, KEGG or MetaCyc, so a group may be only a fragment of its pathway.

1. mnxr105074, EC 2.6.1.87, 2.6.1.92
   UDP-beta-L-threo-pentopyranos-4-ulose + L-glutamate ⇌ UDP-4-amino-4-deoxy-beta-L-arabinose + 2-oxoglutarate  (generic compartment 1)
   Genes: arnB;KPN78578_38100;KPN_03847

2. mnxr152039, EC 2.5.1.55, 4.1.2.16
   D-arabinose 5-phosphate + phosphoenolpyruvate + H2O ⇌ 3-deoxy-alpha-D-manno-2-octulosonate-8-phosphate + phosphate  (generic compartment 1)
   Genes: kdsA;KPN78578_21950;KPN_02230

3. mnxr188952, EC 1.1.1.305
   NADH + CO2 + UDP-beta-L-threo-pentopyranos-4-ulose ⇌ UDP-alpha-D-glucuronate + NAD(+)  (generic compartment 1)
   Genes: arnA;KPN78578_38080;KPN_03845

4. mnxr192676, EC 5.1.3.20
   ADP-D-glycero-beta-D-manno-heptose ⇌ ADP-L-glycero-beta-D-manno-heptose  (generic compartment 1)
   Genes: hldD;KPN78578_39240;KPN_03963

Genes: arnB;KPN78578_38100;KPN_03847, kdsA;KPN78578_21950;KPN_02230, arnA;KPN78578_38080;KPN_03845, hldD;KPN78578_39240;KPN_03963